Model Exported from COBRA Toolbox (emilpaulitz/PCM): Phenylalanine, tyrosine and tryptophan biosynthesis
Organism: an organism or community that the file does not name
16 reactions and 22 genes.

1. L-arogenate:NADP+ oxidoreductase, EC 1.3.1.78
   NADP+ + Arogenate -> NADPH + CO2, carbon dioxide + L-Tyrosine  (chloroplast)
   Genes: ATSus_1_1G24490

2. prephenate hydro-lyase (decarboxylating; phenylpyruvate-forming), EC 4.2.1.91, 4.2.1.51
   H+, proton + Prephenate <-> H2O, water + CO2, carbon dioxide + Phenylpyruvate  (chloroplast)
   Genes: ATSus_1_1G17070 or ATSus_1_2G27090 or ATSus_1_3G16970 or ATSus_1_5G29340

3. chorismate pyruvate-lyase (amino-accepting; anthranilate-forming), EC 4.1.3.27
   Ammonia + Chorismate <-> H2O, water + Pyruvate + H+, proton + Anthranilate  (chloroplast)
   Genes: ATSus_1_1G32880 or ATSus_1_5G56550

4. (1S,2R)-1-C-(indol-3-yl)glycerol 3-phosphate D-glyceraldehyde-3-phosphate-lyase, EC 4.2.1.20, 4.1.2.8
   Indoleglycerol phosphate <-> 2 H+, proton + Glyceraldehyde 3-phosphate + Indole  (chloroplast)
   Genes: (ATSus_1_3G50380 and ATSus_1_4G34210) or (ATSus_1_3G50380 and ATSus_1_4G34240) or (ATSus_1_3G50380 and ATSus_1_4G34310) or (ATSus_1_3G50380 and ATSus_1_5G53530)

5. N-(5-Phospho-beta-D-ribosyl)anthranilate ketol-isomerase, EC 5.3.1.24
   3 H+, proton + N-(5-Phospho-D-ribosyl)anthranilate -> 1-(2-Carboxyphenylamino)-1-deoxy-D-ribulose 5-phosphate  (chloroplast)
   Genes: ATSus_1_1G36210 or ATSus_1_5G14340

6. 1-(2-Carboxyphenylamino)-1-deoxy-D-ribulose-5-phosphate carboxy-lyase(cyclizing), EC 4.1.1.48
   1-(2-Carboxyphenylamino)-1-deoxy-D-ribulose 5-phosphate -> H2O, water + CO2, carbon dioxide + Indoleglycerol phosphate  (chloroplast)

7. L-serine hydro-lyase [adding 1-C-(indol-3-yl)glycerol 3-phosphate; L-tryptophan and glyceraldehyde-3-phosphate-forming], EC 4.2.1.20
   Serine + Indoleglycerol phosphate -> H2O, water + L-Tryptophan + 2 H+, proton + Glyceraldehyde 3-phosphate  (chloroplast)
   Genes: (ATSus_1_3G50380 and ATSus_1_4G34210) or (ATSus_1_3G50380 and ATSus_1_4G34240) or (ATSus_1_3G50380 and ATSus_1_4G34310) or (ATSus_1_3G50380 and ATSus_1_5G53530)

8. AGN dehydratase, EC 4.2.1.91
   H+, proton + Arogenate -> H2O, water + CO2, carbon dioxide + Phenylalanine  (chloroplast)
   Genes: ATSus_1_1G17070 or ATSus_1_2G27090 or ATSus_1_3G16970 or ATSus_1_5G29340

9. L-Phenylalanine:2-oxoglutarate aminotransferase, EC 2.6.1.1, 2.6.1.9
   alpha-Ketoglutarate, 2-Oxoglutarate + Phenylalanine <-> Glutamate + Phenylpyruvate  (chloroplast)
   Genes: ATSus_1_2G21910 or ATSus_1_4G39200

10. L-arogenate:2-oxoglutarate aminotransferase, EC 2.6.1.79
   alpha-Ketoglutarate, 2-Oxoglutarate + Arogenate <-> Glutamate + Prephenate  (chloroplast)
   Genes: ATSus_1_2G21910

11. Chorismate pyruvatemutase, EC 5.4.99.5
   Chorismate <-> Prephenate  (chloroplast)
   Genes: ATSus_1_3G38520

12. prephenate:NADP+ oxidoreductase(decarboxylating), EC 1.3.1.13
   NADP+ + H+, proton + Prephenate -> NADPH + CO2, carbon dioxide + 3-(4-Hydroxyphenyl)pyruvate  (chloroplast)
   Note: Imported from aragem model, gpr from Uniprot

13. L-arogenate:2-oxoglutarate aminotransferase, EC 2.6.1.57, 2.6.1.78
   Oxaloacetate + Arogenate <-> Aspartate + Prephenate  (chloroplast)
   Genes: At2g22250
   Note: Imported from aragem model, gpr from Uniprot

14. L-serine hydro-lyase (adding indole; L-tryptophan-forming), EC 4.2.1.20
   Serine + Indole -> H2O, water + L-Tryptophan  (chloroplast)
   Genes: (ATSus_1_3G50380 and ATSus_1_4G34210) or (ATSus_1_3G50380 and ATSus_1_4G34240) or (ATSus_1_3G50380 and ATSus_1_4G34310) or (ATSus_1_3G50380 and ATSus_1_5G53530)

15. N-(5-Phospho-D-ribosyl)anthranilate:pyrophosphate phosphoribosyl-transferase, EC 2.4.2.18
   Diphosphate, Pyrophosphate + N-(5-Phospho-D-ribosyl)anthranilate <-> Anthranilate + 5-Phosphoribosyl 1-pyrophosphate  (chloroplast)
   Genes: ATSus_1_5G25540

16. Chorismate pyruvate-lyase (amino-accepting), EC 4.1.3.27
   Glutamine + Chorismate -> Pyruvate + Glutamate + H+, proton + Anthranilate  (chloroplast)
   Genes: (ATSus_1_1G32880 and ATSus_1_2G28860 and At3g55870) or (ATSus_1_1G32880 and ATSus_1_2G28860 and At5g05730) or (ATSus_1_2G28860 and ATSus_1_5G56550 and At3g55870) or (ATSus_1_2G28860 and ATSus_1_5G56550 and At5g05730)
   Note: GPR curated from Uniprot stating that this enzyme is aheterotetramer, and a phylogenetic tree from an MSA of allgenes from KEGG associated to this reaction to find out whichof the genes not manually curated in Uniprot is an isoform ofwhich manually curated subunit.